blankName (saracardoso/Metabolic_Models): Fatty acid biosynthesis (even-chain)
Organism: Homo sapiens
30 reactions and 6 genes.

1. MAR02152, EC 2.3.1.85, 2.3.1.179
   acetyl-[ACP] + H+ + malonyl-[ACP] => [ACP] + acetoacetyl-[ACP] + CO2  (cytosol)
   Genes: OXSM or FASN
   Evidence: PMID 11750882, 4452359, 6137188, 7567999, 7834997, 8962082

2. MAR02153, EC 2.3.1.85, 2.3.1.86, 1.1.1.100
   acetoacetyl-[ACP] + H+ + NADPH => (R)-3-hydroxybutanoyl-[ACP] + NADP+  (cytosol)
   Genes: FASN
   Evidence: PMID 11750882, 4452359, 6137188, 7567999, 7834997, 8962082

3. MAR02154, EC 2.3.1.85, 4.2.1.59
   (R)-3-hydroxybutanoyl-[ACP] => but-2-enoyl-[ACP] + H2O  (cytosol)
   Genes: FASN
   Evidence: PMID 6137188, 8962082

4. MAR02155, EC 2.1.3.85, 1.3.1.39
   but-2-enoyl-[ACP] + H+ + NADPH => butyryl-[ACP] + NADP+  (cytosol)
   Genes: PECR or MECR or FASN

5. MAR02156, EC 2.3.1.85, 2.3.1.41, 2.3.1.179
   butyryl-[ACP] + H+ + malonyl-[ACP] => [ACP] + 3-oxohexanoyl-[ACP] + CO2  (cytosol)
   Genes: OXSM or FASN
   Evidence: PMID 11750882, 4452359, 6137188, 7567999, 7834997, 8962082

6. MAR02157, EC 2.3.1.85, 2.3.1.86, 1.1.1.100
   3-oxohexanoyl-[ACP] + H+ + NADPH => D-3-hydroxyhexanoyl-[ACP] + NADP+  (cytosol)
   Genes: FASN
   Evidence: PMID 11750882, 4452359, 6137188, 7567999, 7834997, 8962082

7. MAR02158, EC 2.3.1.85, 4.2.1.59
   D-3-hydroxyhexanoyl-[ACP] => (2E)-hexenoyl-[ACP] + H2O  (cytosol)
   Genes: FASN
   Evidence: PMID 7567999

8. MAR02159, EC 2.3.1.85, 1.3.1.39
   (2E)-hexenoyl-[ACP] + H+ + NADPH => hexanoyl-[ACP] + NADP+  (cytosol)
   Genes: FASN
   Evidence: PMID 7567999

9. MAR02160, EC 2.3.1.85, 2.3.1.41, 2.3.1.179
   H+ + hexanoyl-[ACP] + malonyl-[ACP] => [ACP] + 3-oxooctanoyl-[ACP] + CO2  (cytosol)
   Genes: OXSM or FASN
   Evidence: PMID 11750882, 4452359, 6137188, 7567999, 7834997, 8962082

10. MAR02161, EC 2.3.1.85, 2.3.1.86, 1.1.1.100
   3-oxooctanoyl-[ACP] + H+ + NADPH => (R)-3-hydroxyoctanoyl-[ACP] + NADP+  (cytosol)
   Genes: FASN
   Evidence: PMID 11750882, 4452359, 6137188, 7567999, 7834997, 8962082

11. MAR02162, EC 2.3.1.85, 4.2.1.59
   (R)-3-hydroxyoctanoyl-[ACP] => (2E)-octenoyl-[ACP] + H2O  (cytosol)
   Genes: FASN
   Evidence: PMID 7567999

12. MAR02163, EC 2.3.1.85, 1.3.1.39
   (2E)-octenoyl-[ACP] + H+ + NADPH => NADP+ + octanoyl-[ACP]  (cytosol)
   Genes: FASN
   Evidence: PMID 7567999

13. MAR02164, EC 2.3.1.85, 2.3.1.41, 2.3.1.179
   H+ + malonyl-[ACP] + octanoyl-[ACP] => [ACP] + 3-oxodecanoyl-[ACP] + CO2  (cytosol)
   Genes: OXSM or FASN
   Evidence: PMID 11750882, 4452359, 6137188, 7567999, 7834997, 8962082

14. MAR02165, EC 2.3.1.85, 2.3.1.86, 1.1.1.100
   3-oxodecanoyl-[ACP] + H+ + NADPH => (R)-3-hydroxydecanoyl-[ACP] + NADP+  (cytosol)
   Genes: FASN
   Evidence: PMID 11750882, 4452359, 6137188, 7567999, 7834997, 8962082

15. MAR02166, EC 2.3.1.85, 4.2.1.59
   (R)-3-hydroxydecanoyl-[ACP] => (2E)-decenoyl-[ACP] + H2O  (cytosol)
   Genes: FASN
   Evidence: PMID 7567999

16. MAR02167, EC 2.3.1.85, 1.3.1.39
   (2E)-decenoyl-[ACP] + H+ + NADPH => decanoyl-[ACP] + NADP+  (cytosol)
   Genes: FASN
   Evidence: PMID 7567999

17. MAR02168, EC 2.3.1.85, 2.3.1.41, 2.3.1.179
   decanoyl-[ACP] + H+ + malonyl-[ACP] => [ACP] + 3-oxododecanoyl-[ACP] + CO2  (cytosol)
   Genes: OXSM or FASN
   Evidence: PMID 11750882, 4452359, 6137188, 7567999, 7834997, 8962082

18. MAR02169, EC 2.3.1.85, 2.3.1.86, 1.1.1.100
   3-oxododecanoyl-[ACP] + H+ + NADPH => D-3-hydroxydodecanoyl-[ACP] + NADP+  (cytosol)
   Genes: FASN
   Evidence: PMID 11750882, 4452359, 6137188, 7567999, 7834997, 8962082

19. MAR02170, EC 2.3.1.85, 4.2.1.59
   D-3-hydroxydodecanoyl-[ACP] => (2E)-dodecenoyl-[ACP] + H2O  (cytosol)
   Genes: FASN
   Evidence: PMID 7567999

20. MAR02171, EC 2.3.1.85, 1.3.1.39
   (2E)-dodecenoyl-[ACP] + H+ + NADPH => dodecanoyl-[ACP] + NADP+  (cytosol)
   Genes: FASN
   Evidence: PMID 7567999

21. MAR02173, EC 2.3.1.85, 2.3.1.41, 2.3.1.179
   dodecanoyl-[ACP] + H+ + malonyl-[ACP] => [ACP] + 3-oxotetradecanoyl-[ACP] + CO2  (cytosol)
   Genes: OXSM or FASN
   Evidence: PMID 11750882, 4452359, 6137188, 7567999, 7834997, 8962082

22. MAR02174, EC 2.3.1.85, 2.3.1.86, 1.1.1.100
   3-oxotetradecanoyl-[ACP] + H+ + NADPH => HMA + NADP+  (cytosol)
   Genes: FASN
   Evidence: PMID 11750882, 4452359, 6137188, 7567999, 7834997, 8962082

23. MAR02175, EC 2.3.1.85, 4.2.1.59
   HMA => (2E)-tetradecenoyl-[ACP] + H2O  (cytosol)
   Genes: FASN
   Evidence: PMID 7567999

24. MAR02176, EC 2.3.1.85, 1.3.1.39
   (2E)-tetradecenoyl-[ACP] + H+ + NADPH => NADP+ + tetradecanoyl-[ACP]  (cytosol)
   Genes: FASN
   Evidence: PMID 7567999

25. MAR02178, EC 2.3.1.85, 2.3.1.41, 2.3.1.179
   H+ + malonyl-[ACP] + tetradecanoyl-[ACP] => [ACP] + 3-oxohexadecanoyl-[ACP] + CO2  (cytosol)
   Genes: OXSM or FASN
   Evidence: PMID 11750882, 4452359, 6137188, 7567999, 7834997, 8962082

26. MAR02179, EC 2.3.1.85, 2.3.1.86, 1.1.1.100
   3-oxohexadecanoyl-[ACP] + H+ + NADPH => (R)-3-hydroxypalmitoyl-[ACP] + NADP+  (cytosol)
   Genes: FASN
   Evidence: PMID 11750882, 4452359, 6137188, 7567999, 7834997, 8962082

27. MAR02180, EC 2.3.1.85, 4.2.1.59
   (R)-3-hydroxypalmitoyl-[ACP] => (2E)-hexadecenoyl-[ACP] + H2O  (cytosol)
   Genes: FASN
   Evidence: PMID 7567999

28. MAR02181, EC 2.3.1.85, 1.3.1.39
   (2E)-hexadecenoyl-[ACP] + H+ + NADPH => hexadecanoyl-[ACP] + NADP+  (cytosol)
   Genes: FASN
   Evidence: PMID 7567999

29. MAR04156, EC 6.4.1.2
   acetyl-CoA + ATP + HCO3- => ADP + H+ + malonyl-CoA + Pi  (cytosol)
   Genes: ACACB or ACACA
   Evidence: PMID 7732023, 16854592, 18455495, 10677481, 16721829, 17126822, 235695, 24055, 6116153, 6116159, 6116163, 6138355, 7732023, 9099716 Closed in the default model.

30. MAR04295, EC 6.4.1.2
   acetyl-CoA + ATP + HCO3- => ADP + H+ + malonyl-CoA + Pi  (mitochondria)
   Genes: ACACB
   Evidence: PMID 10677481, 16721829, 17126822, 235695, 24055, 6116153, 6116159, 6116163, 6138355, 7732023, 9099716 Closed in the default model.

Genes: OXSM, FASN, PECR, MECR, ACACB, ACACA